AGORA2 Enterococcus faecium ERV1: Nucleotide sugar metabolism
Organism: Enterococcus faecium ERV1
3 reactions and 8 genes.

1. Glucose-1-Phosphate Thymidylyltransferase, EC 2.7.7.24
   dTTP + D-Glucose 1-phosphate + H+ => dTDP-glucose(2-) + Diphosphate  (cytosol)
   Genes: HMPREF1361_RS05160 or rfbA

2. DTDPglucose 4, 6-Dehydratase, EC 4.2.1.46
   dTDP-glucose(2-) => dTDP-4-dehydro-6-deoxy-alpha-D-glucose(2-) + H2O  (cytosol)
   Genes: HMPREF1361_RS00290 or rfbB or WP_002297059.1 or HMPREF1361_RS05150

3. ATP:D-ribose-5-phosphate 1-phosphotransferase
   ATP + alpha-D-Ribose 5-phosphate <=> ADP + H+ + D-Ribose 1,5-bisphosphate  (cytosol)
   Genes: E6A31_RS10500 or HMPREF1361_RS10385